Pathway: Cyanoamino acid metabolism - Achromobacter xylosoxidans NCTC10807
KEGG pathway axx00460
Organism: Achromobacter xylosoxidans NCTC10807 (Prokaryotes > Bacteria > Betaproteobacteria > Achromobacter)
Genes are placed on KEGG's reference pathway by orthology. The organism may not use every step.
Class: Metabolism > Metabolism of other amino acids

Reactions
- Formamide => Ammonia. Formamide + H2O <=> Formate + Ammonia (R00524, EC 3.5.1.49). Catalysed by formamidase: fmdA (ERS451415_04013).
- alpha-Aminopropiononitrile => Alanine. alpha-Aminopropiononitrile + 2 H2O <=> Alanine + Ammonia (R03542, EC 3.5.5.1). Catalysed by nitrilase: nitA_2 (ERS451415_01288), nitA_1 (ERS451415_00457).
- gamma-Amino-gamma-cyanobutanoate => Glutamate. gamma-Amino-gamma-cyanobutanoate + 2 H2O <=> Glutamate + Ammonia (R01887, EC 3.5.5.1). Catalysed by nitrilase: nitA_2, nitA_1.
- L-Asparagine => L-Aspartate. L-Asparagine + H2O <=> L-Aspartate + Ammonia (R00485, EC 3.5.1.1). Catalysed by L-asparaginase: ansA (ERS451415_06184); L-asparaginase / beta-aspartyl-peptidase: iaaA (ERS451415_01499).
- 3-Cyano-L-alanine => gamma-Glutamyl-beta-cyanoalanine. 3-Cyano-L-alanine + L-Glutamate <=> gamma-Glutamyl-beta-cyanoalanine + H2O (R03970, EC 2.3.2.2). Catalysed by gamma-glutamyltranspeptidase / glutathione hydrolase: ywrD_2 (ERS451415_01363), ywrD_4 (ERS451415_04567), ywrD_1 (ERS451415_00774), ywrD_3 (ERS451415_02378), ggt_2 (ERS451415_05391), ggt_1 (ERS451415_00921), ywrD_5 (ERS451415_04927).
- 3-Aminopropiononitrile => gamma-Glutamyl-beta-aminopropiononitrile. 3-Aminopropiononitrile + L-Glutamate <=> gamma-Glutamyl-beta-aminopropiononitrile + H2O (R03971, EC 2.3.2.2). Catalysed by gamma-glutamyltranspeptidase / glutathione hydrolase: ywrD_2, ywrD_4, ywrD_1, ywrD_3, ggt_2, ggt_1, ywrD_5.
- Glycine <=> L-Serine. 5,10-Methylenetetrahydrofolate + Glycine + H2O <=> Tetrahydrofolate + L-Serine (R00945, EC 2.1.2.1). Catalysed by glycine hydroxymethyltransferase: glyA2 (ERS451415_00682).
